Pathway: Biosynthesis of secondary metabolites - Mycolicibacterium monacense (part 3 of 3)
KEGG pathway mmon01110
Organism: Mycolicibacterium monacense (Prokaryotes > Bacteria > Actinomycetota > Mycolicibacterium)
Genes are placed on KEGG's reference pathway by orthology. The organism may not use every step.

[Further reactions]
  D-Fructose 1,6-bisphosphate <=> Glycerone phosphate + D-Glyceraldehyde 3-phosphate (R01068, EC 4.1.2.13). Catalysed by fructose-bisphosphate aldolase, class I: EWR22_14375; fructose-bisphosphate aldolase, class II: fbaA (EWR22_02675).
  D-Glyceraldehyde 3-phosphate <=> Glycerone phosphate (R01015, EC 5.3.1.1). Catalysed by triosephosphate isomerase (TIM): EWR22_12245.
  D-Glyceraldehyde 3-phosphate <=> 3-Phospho-D-glyceroyl phosphate. D-Glyceraldehyde 3-phosphate + Orthophosphate + NAD+ <=> 3-Phospho-D-glyceroyl phosphate + NADH + H+ (R01061, EC 1.2.1.12). Catalysed by glyceraldehyde 3-phosphate dehydrogenase (phosphorylating): gap (EWR22_12235).
  D-Glyceraldehyde 3-phosphate + D-Fructose 6-phosphate <=> D-Erythrose 4-phosphate + D-Xylulose 5-phosphate. D-Fructose 6-phosphate + D-Glyceraldehyde 3-phosphate <=> D-Erythrose 4-phosphate + D-Xylulose 5-phosphate (R01067, EC 2.2.1.1). Catalysed by transketolase: EWR22_12285.
  D-Glyceraldehyde 3-phosphate + Sedoheptulose 7-phosphate <=> D-Xylulose 5-phosphate + D-Ribose 5-phosphate. Sedoheptulose 7-phosphate + D-Glyceraldehyde 3-phosphate <=> D-Ribose 5-phosphate + D-Xylulose 5-phosphate (R01641, EC 2.2.1.1). Catalysed by transketolase: EWR22_12285.
  D-Ribose 5-phosphate <=> 5-Phospho-alpha-D-ribose 1-diphosphate. ATP + D-Ribose 5-phosphate <=> AMP + 5-Phospho-alpha-D-ribose 1-diphosphate (R01049, EC 2.7.6.1). Catalysed by ribose-phosphate pyrophosphokinase: EWR22_22935.
  D-Ribose 5-phosphate <=> D-Ribulose 5-phosphate (R01056, EC 5.3.1.6). Catalysed by ribose 5-phosphate isomerase B: EWR22_13005, EWR22_18575.
  D-Glyceraldehyde 3-phosphate + Sedoheptulose 7-phosphate <=> D-Erythrose 4-phosphate + D-Fructose 6-phosphate. Sedoheptulose 7-phosphate + D-Glyceraldehyde 3-phosphate <=> D-Erythrose 4-phosphate + D-Fructose 6-phosphate (R08575, EC 2.2.1.2). Catalysed by transaldolase: tal (EWR22_12280).
  D-Fructose 6-phosphate <=> D-Fructose 1,6-bisphosphate. D-Fructose 1,6-bisphosphate + H2O <=> D-Fructose 6-phosphate + Orthophosphate (R00762, EC 3.1.3.11). Catalysed by fructose-1,6-bisphosphatase II: glpX (EWR22_22315); fructose-bisphosphatase: EWR22_07365.
  D-Fructose 6-phosphate <=> D-Fructose 1,6-bisphosphate. Diphosphate + D-Fructose 6-phosphate <=> Orthophosphate + D-Fructose 1,6-bisphosphate (R00764, EC 2.7.1.90). Catalysed by ATP-dependent phosphofructokinase / diphosphate-dependent phosphofructokinase: EWR22_09600.
  2-Oxoadipate <=> Glutaryl-CoA. 2-Oxoadipate + CoA + NAD+ <=> Glutaryl-CoA + CO2 + NADH + H+ (R01933, EC 1.2.1.-). Catalysed by dihydrolipoyl dehydrogenase: lpdA.
  Glutaryl-CoA <=> Crotonoyl-CoA. Glutaryl-CoA + Electron-transferring flavoprotein <=> Crotonoyl-CoA + Reduced electron-transferring flavoprotein + CO2 (R02488, EC 1.3.8.6). Catalysed by glutaryl-CoA dehydrogenase: EWR22_22445.
  Indole <=> L-Tryptophan. L-Serine + Indole <=> L-Tryptophan + H2O (R00674, EC 4.2.1.20). Catalysed by tryptophan synthase alpha chain: EWR22_16060; tryptophan synthase beta chain: trpB; tryptophan synthase beta chain: EWR22_13145.
  Urea <=> Urea-1-carboxylate. ATP + Urea + HCO3- <=> ADP + Orthophosphate + Urea-1-carboxylate (R00774, EC 6.3.4.6). Catalysed by urea/guanidine carboxylase: uca (EWR22_09345).
  Urea-1-carboxylate <=> CO2. Urea-1-carboxylate + H2O <=> 2 CO2 + 2 Ammonia (R00005, EC 3.5.1.54). Catalysed by allophanate hydrolase: atzF (EWR22_09350).
  L-Arginine <=> L-Citrulline. L-Arginine + H2O <=> L-Citrulline + Ammonia (R00552, EC 3.5.3.6). Catalysed by arginine deiminase: arcA (EWR22_23070).
  Agmatine <=> Putrescine. Agmatine + H2O <=> Putrescine + Urea (R01157, EC 3.5.3.11). Catalysed by agmatinase: speB (EWR22_09270), speB (EWR22_14525).
  Propanoyl-CoA <=> (S)-Methylmalonyl-CoA. ATP + Propanoyl-CoA + HCO3- <=> ADP + Orthophosphate + (S)-Methylmalonyl-CoA (R01859, EC 6.4.1.3). Catalysed by acetyl-CoA/propionyl-CoA/long-chain acyl-CoA carboxylase, biotin carboxylase, biotin carboxyl carrier protein: EWR22_06865; acetyl-CoA/propionyl-CoA carboxylase carboxyl transferase subunit: EWR22_17430; propionyl-CoA/long-chain acyl-CoA carboxylase carboxyl transferase subunit: EWR22_06890; acyl-CoA carboxylase epsilon subunit: EWR22_06885.
  Prephenate <=> 3-(4-Hydroxyphenyl)pyruvate. Prephenate + NAD+ <=> 3-(4-Hydroxyphenyl)pyruvate + CO2 + NADH + H+ (R01728, EC 1.3.1.12). Catalysed by prephenate dehydrogenase: EWR22_26785.
  Isocitrate <=> Oxalosuccinate. Isocitrate + NADP+ <=> Oxalosuccinate + NADPH + H+ (R01899, EC 1.1.1.42). Catalysed by isocitrate dehydrogenase: EWR22_06415.
  Oxalosuccinate <=> 2-Oxoglutarate. Oxalosuccinate <=> 2-Oxoglutarate + CO2 (R00268, EC 1.1.1.42). Catalysed by isocitrate dehydrogenase: EWR22_06415.
  (S)-Malate <=> Oxaloacetate. (S)-Malate + Quinone <=> Oxaloacetate + Hydroquinone (R00361, EC 1.1.5.4). Catalysed by malate dehydrogenase (quinone): mqo (EWR22_10505).
  (S)-Malate <=> Fumarate. (S)-Malate <=> Fumarate + H2O (R01082, EC 4.2.1.2). Catalysed by fumarate hydratase, class II: EWR22_22320.
  D-Glucose 1-phosphate <=> alpha-D-Glucose 6-phosphate (R00959, EC 5.4.2.2). Catalysed by phosphoglucomutase: EWR22_08770.
  alpha-D-Glucose 6-phosphate <=> beta-D-Glucose 6-phosphate (R02739, EC 5.3.1.9). Catalysed by glucose-6-phosphate isomerase: EWR22_23420.
  beta-D-Glucose 6-phosphate <=> D-Glucono-1,5-lactone 6-phosphate. beta-D-Glucose 6-phosphate + NADP+ <=> D-Glucono-1,5-lactone 6-phosphate + NADPH + H+ (R02736, EC 1.1.1.363, 1.1.1.49). Catalysed by glucose-6-phosphate 1-dehydrogenase: zwf (EWR22_02465), EWR22_12275, zwf (EWR22_26855).
  D-Glucono-1,5-lactone 6-phosphate <=> 6-Phospho-D-gluconate. D-Glucono-1,5-lactone 6-phosphate + H2O <=> 6-Phospho-D-gluconate (R02035, EC 3.1.1.31). Catalysed by 6-phosphogluconolactonase: pgl (EWR22_12265).
  6-Phospho-D-gluconate <=> D-Ribulose 5-phosphate. 6-Phospho-D-gluconate + NADP+ <=> D-Ribulose 5-phosphate + CO2 + NADPH + H+ (R01528, EC 1.1.1.44). Catalysed by 6-phosphogluconate dehydrogenase: gnd (EWR22_00015), gndA (EWR22_14915).
  6-Phospho-D-gluconate <=> D-Ribulose 5-phosphate. 6-Phospho-D-gluconate + NAD+ <=> D-Ribulose 5-phosphate + CO2 + NADH + H+ (R10221, EC 1.1.1.343). Catalysed by 6-phosphogluconate dehydrogenase: gnd, gndA.
  beta-D-Glucose 6-phosphate <=> D-Glucono-1,5-lactone 6-phosphate. beta-D-Glucose 6-phosphate + NAD+ <=> D-Glucono-1,5-lactone 6-phosphate + NADH + H+ (R10907, EC 1.1.1.363). Catalysed by glucose-6-phosphate 1-dehydrogenase: zwf, EWR22_12275.
  alpha-D-Glucose 6-phosphate <=> beta-D-Fructose 6-phosphate (R02740, EC 5.3.1.9). Catalysed by glucose-6-phosphate isomerase: EWR22_23420.
  alpha-D-Glucose 6-phosphate <=> D-Fructose 6-phosphate (R13199, EC 5.3.1.9). Catalysed by glucose-6-phosphate isomerase: EWR22_23420.
  D-Glucose 1-phosphate <=> D-Glucose 6-phosphate (R08639, EC 5.4.2.2). Catalysed by phosphoglucomutase: EWR22_08770.
  D-Glucose 6-phosphate <=> D-Glucose. ATP + D-Glucose <=> ADP + D-Glucose 6-phosphate (R00299, EC 2.7.1.2). Catalysed by glucokinase: EWR22_05210.
  D-Gluconic acid <=> 6-Phospho-D-gluconate. ATP + D-Gluconic acid <=> ADP + 6-Phospho-D-gluconate (R01737, EC 2.7.1.12). Catalysed by gluconokinase: EWR22_28650.
  D-Glucose 6-phosphate <=> D-Fructose 6-phosphate (R00771, EC 5.3.1.9). Catalysed by glucose-6-phosphate isomerase: EWR22_23420.
  D-Glucose 6-phosphate <=> 1D-myo-Inositol 3-phosphate (R07324, EC 5.5.1.4). Catalysed by myo-inositol-1-phosphate synthase: EWR22_28880.
  1D-myo-Inositol 3-phosphate <=> myo-Inositol. 1D-myo-Inositol 3-phosphate + H2O <=> myo-Inositol + Orthophosphate (R01187, EC 3.1.3.25). Catalysed by myo-inositol-1(or 4)-monophosphatase: EWR22_11125, EWR22_12330, EWR22_16105.
  Starch <=> D-Glucose 1-phosphate. Starch + Orthophosphate <=> Amylose + D-Glucose 1-phosphate (R02111, EC 2.4.1.1). Catalysed by glycogen phosphorylase: EWR22_19755; 4-alpha-glucanotransferase: malQ (EWR22_15195).
  Starch <=> Maltose + Dextrin. Starch <=> Dextrin + Maltose (R02112, EC 3.2.1.1, 3.2.1.133). Catalysed by cyclomaltodextrinase / maltogenic alpha-amylase / neopullulanase: EWR22_14700; maltose alpha-D-glucosyltransferase / alpha-amylase: treS (EWR22_27605).
  Maltodextrin <=> Maltose. Maltodextrin + H2O <=> Maltose (R11262, EC 3.2.1.1, 3.2.1.133). Catalysed by cyclomaltodextrinase / maltogenic alpha-amylase / neopullulanase: EWR22_14700; maltose alpha-D-glucosyltransferase / alpha-amylase: treS.
  alpha,alpha-Trehalose <=> D-Glucose. alpha,alpha-Trehalose + H2O <=> 2 D-Glucose (R00010, EC 3.2.1.28). Catalysed by alpha,alpha-trehalase: EWR22_18030.
  L-Homoserine <=> O-Succinyl-L-homoserine. Succinyl-CoA + L-Homoserine <=> CoA + O-Succinyl-L-homoserine (R01777, EC 2.3.1.46). Catalysed by homoserine O-acetyltransferase/O-succinyltransferase: EWR22_00275, EWR22_06405, EWR22_28735.
  O-Succinyl-L-homoserine <=> Succinate + L-Cystathionine. O-Succinyl-L-homoserine + L-Cysteine <=> L-Cystathionine + Succinate (R03260, EC 2.5.1.48). Catalysed by cystathionine gamma-synthase: EWR22_22440.
  Succinate <=> Succinyl-CoA. ATP + Succinate + CoA <=> ADP + Orthophosphate + Succinyl-CoA (R00405, EC 6.2.1.5). Catalysed by succinyl-CoA synthetase alpha subunit: sucD (EWR22_23375); succinyl-CoA synthetase beta subunit: EWR22_23380.
  Succinate <=> Fumarate. Quinone + Succinate <=> Hydroquinone + Fumarate (R02164, EC 1.3.5.1). Catalysed by succinate dehydrogenase flavoprotein subunit: EWR22_01360, EWR22_06505, EWR22_08340; succinate dehydrogenase iron-sulfur subunit: EWR22_01355, EWR22_06500; succinate dehydrogenase cytochrome b subunit: sdhC (EWR22_06515); succinate dehydrogenase membrane anchor subunit: EWR22_06510.
  L-Threonine <=> Glycine. L-Threonine <=> Glycine + Acetaldehyde (R00751, EC 4.1.2.48). Catalysed by threonine aldolase: EWR22_28325.
  L-Threonine <=> 2-Oxobutanoate. L-Threonine <=> 2-Oxobutanoate + Ammonia (R00996, EC 4.3.1.19). Catalysed by threonine dehydratase: EWR22_14510, ilvA.
  gamma-Carotene <=> Chlorobactene. gamma-Carotene + 2 Acceptor <=> Chlorobactene + 2 Reduced acceptor (R07541, EC 1.3.99.39). Catalysed by carotenoid phi-ring synthase / carotenoid chi-ring synthase: EWR22_27390.
  beta-Citronellol <=> (R)-(+)-Citronellal. beta-Citronellol + NAD+ <=> (R)-(+)-Citronellal + NADH + H+ (R10125, EC 1.1.1.-). Catalysed by citronellol/citronellal dehydrogenase: EWR22_07245, EWR22_09650, EWR22_19530, EWR22_19585, EWR22_20625, EWR22_21315.
  Penicillin <=> Penicilloic acid. Penicillin + H2O <=> Penicilloic acid (R06363, EC 3.5.2.6). Catalysed by beta-lactamase class A: bla (EWR22_10670).
  Fe-coproporphyrin III <=> Coproporphyrin III. Fe-coproporphyrin III + 2 H+ <=> Coproporphyrin III + Fe2+ (R11329, EC 4.99.1.9). Catalysed by protoporphyrin/coproporphyrin ferrochelatase: EWR22_12490.
  Aminofructose 6-phosphate <=> Iminoerythrose 4-phosphate. Aminofructose 6-phosphate + D-Ribose 5-phosphate <=> Iminoerythrose 4-phosphate + Sedoheptulose 7-phosphate (R06590, EC 2.2.1.1). Catalysed by transketolase: EWR22_12285.
  Cadaverine <=> 5-Aminopentanal. Cadaverine + H2O + Oxygen <=> 5-Aminopentanal + Ammonia + Hydrogen peroxide (R06740, EC 1.4.3.21). Catalysed by primary-amine oxidase: EWR22_10160.
  AMP <=> ADP. ATP + AMP <=> 2 ADP (R00127, EC 2.7.4.3). Catalysed by adenylate kinase: EWR22_05615.
  IMP <=> 1-(5'-Phosphoribosyl)-5-formamido-4-imidazolecarboxamide. IMP + H2O <=> 1-(5'-Phosphoribosyl)-5-formamido-4-imidazolecarboxamide (R01127, EC 3.5.4.10). Catalysed by phosphoribosylaminoimidazolecarboxamide formyltransferase / IMP cyclohydrolase: purH (EWR22_23340).
  IMP <=> Xanthosine 5'-phosphate. IMP + NAD+ + H2O <=> Xanthosine 5'-phosphate + NADH + H+ (R01130, EC 1.1.1.205). Catalysed by IMP dehydrogenase: guaB (EWR22_06205), EWR22_06210.
  Xanthosine 5'-phosphate <=> Xanthine. Xanthosine 5'-phosphate + Diphosphate <=> Xanthine + 5-Phospho-alpha-D-ribose 1-diphosphate (R02142, EC 2.4.2.8). Catalysed by hypoxanthine phosphoribosyltransferase: hpt (EWR22_25805).
  Xanthosine 5'-phosphate <=> Xanthosine. Xanthosine 5'-phosphate + H2O <=> Xanthosine + Orthophosphate (R02719, EC 3.1.3.5). Catalysed by 5'-nucleotidase: EWR22_00220; 5'-nucleotidase: EWR22_10030.
  Xanthosine <=> Xanthine. Xanthosine + H2O <=> Xanthine + D-Ribose (R02143, EC 3.2.2.1). Catalysed by purine nucleosidase: EWR22_06260.
  Xanthosine <=> Xanthine. Xanthosine + Orthophosphate <=> Xanthine + alpha-D-Ribose 1-phosphate (R02297, EC 2.4.2.1). Catalysed by purine-nucleoside phosphorylase: EWR22_06595.
  L-Asparagine <=> L-Aspartate. L-Asparagine + H2O <=> L-Aspartate + Ammonia (R00485, EC 3.5.1.1). Catalysed by L-asparaginase: EWR22_16290.
  Sulfate <=> Adenylyl sulfate. ATP + Sulfate <=> Diphosphate + Adenylyl sulfate (R00529, EC 2.7.7.4). Catalysed by bifunctional enzyme CysN/CysC: cysC (EWR22_02025), cysN (EWR22_20215); sulfate adenylyltransferase subunit 2: cysD (EWR22_02030), cysD (EWR22_20220).
  L-Asparagine <=> L-Aspartate. ATP + L-Aspartate + L-Glutamine + H2O <=> AMP + Diphosphate + L-Asparagine + L-Glutamate (R00578, EC 6.3.5.4). Catalysed by asparagine synthase (glutamine-hydrolysing): EWR22_10435, asnB (EWR22_17070).
  (S)-Lactate <=> Pyruvate. (S)-Lactate + NAD+ <=> Pyruvate + NADH + H+ (R00703, EC 1.1.1.27). Catalysed by L-lactate dehydrogenase: EWR22_02000.
  Ethanol <=> Acetaldehyde. Ethanol + NADP+ <=> Acetaldehyde + NADPH + H+ (R00746, EC 1.1.1.2). Catalysed by alcohol dehydrogenase (NADP+): EWR22_09325.
  Ethanol <=> Acetaldehyde. Ethanol + NAD+ <=> Acetaldehyde + NADH + H+ (R00754, EC 1.1.1.1). Catalysed by alcohol dehydrogenase: EWR22_02670; S-(hydroxymethyl)glutathione dehydrogenase / alcohol dehydrogenase: EWR22_00785, EWR22_24815; alcohol dehydrogenase, propanol-preferring: EWR22_05860, EWR22_08705, EWR22_17615.
  5-Phosphoribosylamine <=> 5-Phospho-alpha-D-ribose 1-diphosphate. 5-Phosphoribosylamine + Diphosphate + L-Glutamate <=> L-Glutamine + 5-Phospho-alpha-D-ribose 1-diphosphate + H2O (R01072, EC 2.4.2.14). Catalysed by amidophosphoribosyltransferase: EWR22_24595.
  L-Leucine <=> 4-Methyl-2-oxopentanoate. L-Leucine + 2-Oxoglutarate <=> 4-Methyl-2-oxopentanoate + L-Glutamate (R01090, EC 2.6.1.42). Catalysed by branched-chain amino acid aminotransferase: EWR22_17115.
  Butanoyl-CoA <=> Crotonoyl-CoA. Butanoyl-CoA + FAD <=> FADH2 + Crotonoyl-CoA (R01175, EC 1.3.3.6, 1.3.8.7). Catalysed by acyl-CoA oxidase: EWR22_17770; acyl-CoA dehydrogenase: EWR22_00590, EWR22_01160, EWR22_08065, EWR22_08155, EWR22_09640, EWR22_12800, EWR22_19255, EWR22_19280, EWR22_19300, EWR22_20935, EWR22_21325, EWR22_23270, EWR22_27530.
  alpha-D-Glucose <=> beta-D-Glucose (R01602, EC 5.1.3.3). Catalysed by aldose 1-epimerase: EWR22_02500.
  beta-D-Glucose <=> beta-D-Glucose 6-phosphate. ATP + beta-D-Glucose <=> ADP + beta-D-Glucose 6-phosphate (R01600, EC 2.7.1.2). Catalysed by glucokinase: EWR22_05210.
  beta-D-Glucose <=> beta-D-Glucose 6-phosphate. Polyphosphate + beta-D-Glucose <=> Polyphosphate + beta-D-Glucose 6-phosphate (R02187, EC 2.7.1.63). Catalysed by polyphosphate glucokinase: EWR22_11120.
  Apo-[acyl-carrier protein] <=> Acyl-carrier protein. CoA + Apo-[acyl-carrier protein] <=> Adenosine 3',5'-bisphosphate + Acyl-carrier protein (R01625, EC 2.7.8.7). Catalysed by holo-[acyl-carrier protein] synthase: EWR22_18825; enterobactin synthetase component D / holo-[acyl-carrier protein] synthase: EWR22_10630.
  alpha-D-Glucose <=> alpha-D-Glucose 6-phosphate. ATP + alpha-D-Glucose <=> ADP + alpha-D-Glucose 6-phosphate (R01786, EC 2.7.1.2). Catalysed by glucokinase: EWR22_05210.
  (S)-3-Hydroxybutanoyl-CoA <=> Acetoacetyl-CoA. (S)-3-Hydroxybutanoyl-CoA + NAD+ <=> Acetoacetyl-CoA + NADH + H+ (R01975, EC 1.1.1.35). Catalysed by 3-hydroxyacyl-CoA dehydrogenase / enoyl-CoA hydratase / 3-hydroxybutyryl-CoA epimerase: EWR22_07715, EWR22_24330.
  alpha-D-Glucose <=> alpha-D-Glucose 6-phosphate. Polyphosphate + alpha-D-Glucose <=> Polyphosphate + alpha-D-Glucose 6-phosphate (R02189, EC 2.7.1.63). Catalysed by polyphosphate glucokinase: EWR22_11120.
  N-Acetylornithine <=> N-Acetyl-L-glutamate 5-semialdehyde. N-Acetylornithine + 2-Oxoglutarate <=> N-Acetyl-L-glutamate 5-semialdehyde + L-Glutamate (R02283, EC 2.6.1.11). Catalysed by acetylornithine/N-succinyldiaminopimelate aminotransferase: EWR22_15645.
  Long-chain alcohol <=> Wax ester. Long-chain acyl-CoA + Long-chain alcohol <=> CoA + Wax ester (R13459, EC 2.3.1.75). Catalysed by wax synthase / diacylglycerol O-acyltransferase: EWR22_01110, EWR22_04540, EWR22_07195, EWR22_10330, EWR22_12930, EWR22_17235, EWR22_17630, EWR22_17635, EWR22_18275, EWR22_18680, EWR22_19365, EWR22_21175, EWR22_22980, EWR22_24390, EWR22_27400.
  (R,R)-Butane-2,3-diol <=> (R)-Acetoin. (R,R)-Butane-2,3-diol + NAD+ <=> (R)-Acetoin + NADH + H+ (R02946, EC 1.1.1.4). Catalysed by (R,R)-butanediol dehydrogenase / meso-butanediol dehydrogenase / diacetyl reductase: EWR22_08380, EWR22_08490; meso-butanediol dehydrogenase / (S,S)-butanediol dehydrogenase / diacetyl reductase: EWR22_03300, EWR22_12315.
  (S)-3-Hydroxybutanoyl-CoA <=> Crotonoyl-CoA. (S)-3-Hydroxybutanoyl-CoA <=> Crotonoyl-CoA + H2O (R03026, EC 4.2.1.17). Catalysed by enoyl-CoA hydratase: EWR22_09435, EWR22_12425, EWR22_18700, EWR22_22490; 3-hydroxyacyl-CoA dehydrogenase / enoyl-CoA hydratase / 3-hydroxybutyryl-CoA epimerase: EWR22_07715, EWR22_24330.
  (S)-2-Methylbutanoyl-CoA <=> 2-Methylbut-2-enoyl-CoA. (S)-2-Methylbutanoyl-CoA + Acceptor <=> 2-Methylbut-2-enoyl-CoA + Reduced acceptor (R03172, EC 1.3.8.5, 1.3.8.7). Catalysed by acyl-CoA dehydrogenase: EWR22_00590, EWR22_01160, EWR22_08065, EWR22_08155, EWR22_09640, EWR22_12800, EWR22_19255, EWR22_19280, EWR22_19300, EWR22_20935, EWR22_21325, EWR22_23270, EWR22_27530; short-chain 2-methylacyl-CoA dehydrogenase: EWR22_18730.
  Links (S)-2-Methylbutanoyl-CoA and CoA. (S)-2-Methylbutanoyl-CoA + Enzyme N6-(dihydrolipoyl)lysine <=> CoA + [Dihydrolipoyllysine-residue (2-methylpropanoyl)transferase] S-(2-methylbutanoyl)dihydrolipoyllysine (R03174, EC 2.3.1.168). Catalysed by 2-oxoisovalerate dehydrogenase E2 component (dihydrolipoyl transacylase): EWR22_18705.
  (S,S)-Butane-2,3-diol <=> (S)-Acetoin. (S,S)-Butane-2,3-diol + NAD+ <=> (S)-Acetoin + NADH + H+ (R03707, EC 1.1.1.76). Catalysed by meso-butanediol dehydrogenase / (S,S)-butanediol dehydrogenase / diacetyl reductase: EWR22_03300, EWR22_12315.
  5-Phosphoribosylamine <=> 5'-Phosphoribosylglycinamide. ATP + 5-Phosphoribosylamine + Glycine <=> ADP + Orthophosphate + 5'-Phosphoribosylglycinamide (R04144, EC 6.3.4.13). Catalysed by phosphoribosylamine---glycine ligase: purD (EWR22_24745).
  5'-Phosphoribosylglycinamide <=> 5'-Phosphoribosyl-N-formylglycinamide. 10-Formyltetrahydrofolate + 5'-Phosphoribosylglycinamide <=> Tetrahydrofolate + 5'-Phosphoribosyl-N-formylglycinamide (R04325, EC 2.1.2.2). Catalysed by phosphoribosylglycinamide formyltransferase 1: EWR22_23345.
  5'-Phosphoribosyl-N-formylglycinamide <=> 2-(Formamido)-N1-(5'-phosphoribosyl)acetamidine. ATP + 5'-Phosphoribosyl-N-formylglycinamide + L-Glutamine + H2O <=> ADP + Orthophosphate + 2-(Formamido)-N1-(5'-phosphoribosyl)acetamidine + L-Glutamate (R04463, EC 6.3.5.3). Catalysed by phosphoribosylformylglycinamidine synthase subunit PurS: purS (EWR22_24655); phosphoribosylformylglycinamidine synthase subunit PurQ / glutaminase: purQ; phosphoribosylformylglycinamidine synthase subunit PurL: purL (EWR22_24620).
  2-(Formamido)-N1-(5'-phosphoribosyl)acetamidine <=> Aminoimidazole ribotide. ATP + 2-(Formamido)-N1-(5'-phosphoribosyl)acetamidine <=> ADP + Orthophosphate + Aminoimidazole ribotide (R04208, EC 6.3.3.1). Catalysed by phosphoribosylformylglycinamidine cyclo-ligase: EWR22_24580.
  Aminoimidazole ribotide <=> 5-Carboxyamino-1-(5-phospho-D-ribosyl)imidazole. ATP + Aminoimidazole ribotide + HCO3- <=> ADP + Orthophosphate + 5-Carboxyamino-1-(5-phospho-D-ribosyl)imidazole (R07404, EC 6.3.4.18). Catalysed by 5-(carboxyamino)imidazole ribonucleotide synthase: EWR22_06910.
  5-Carboxyamino-1-(5-phospho-D-ribosyl)imidazole <=> 1-(5-Phospho-D-ribosyl)-5-amino-4-imidazolecarboxylate (R07405, EC 5.4.99.18). Catalysed by 5-(carboxyamino)imidazole ribonucleotide mutase: purE (EWR22_06915).
  1-(5-Phospho-D-ribosyl)-5-amino-4-imidazolecarboxylate <=> 1-(5'-Phosphoribosyl)-5-amino-4-(N-succinocarboxamide)-imidazole. ATP + 1-(5-Phospho-D-ribosyl)-5-amino-4-imidazolecarboxylate + L-Aspartate <=> ADP + Orthophosphate + 1-(5'-Phosphoribosyl)-5-amino-4-(N-succinocarboxamide)-imidazole (R04591, EC 6.3.2.6). Catalysed by phosphoribosylaminoimidazole-succinocarboxamide synthase: EWR22_24690.
  1-(5'-Phosphoribosyl)-5-amino-4-(N-succinocarboxamide)-imidazole <=> 1-(5'-Phosphoribosyl)-5-amino-4-imidazolecarboxamide. 1-(5'-Phosphoribosyl)-5-amino-4-(N-succinocarboxamide)-imidazole <=> Fumarate + 1-(5'-Phosphoribosyl)-5-amino-4-imidazolecarboxamide (R04559, EC 4.3.2.2). Catalysed by adenylosuccinate lyase: EWR22_24720.
  1-(5'-Phosphoribosyl)-5-amino-4-imidazolecarboxamide <=> 1-(5'-Phosphoribosyl)-5-formamido-4-imidazolecarboxamide. 10-Formyltetrahydrofolate + 1-(5'-Phosphoribosyl)-5-amino-4-imidazolecarboxamide <=> Tetrahydrofolate + 1-(5'-Phosphoribosyl)-5-formamido-4-imidazolecarboxamide (R04560, EC 2.1.2.3). Catalysed by phosphoribosylaminoimidazolecarboxamide formyltransferase / IMP cyclohydrolase: purH.
  5'-Phosphoribosylglycinamide <=> 5'-Phosphoribosyl-N-formylglycinamide. Formate + ATP + 5'-Phosphoribosylglycinamide <=> ADP + Orthophosphate + 5'-Phosphoribosyl-N-formylglycinamide (R06974, EC 6.3.1.21). Catalysed by phosphoribosylglycinamide formyltransferase 2: EWR22_02780.
  (2S,3S)-3-Hydroxy-2-methylbutanoyl-CoA <=> 2-Methylacetoacetyl-CoA. (2S,3S)-3-Hydroxy-2-methylbutanoyl-CoA + NAD+ <=> 2-Methylacetoacetyl-CoA + NADH + H+ (R04203, EC 1.1.1.35). Catalysed by 3-hydroxyacyl-CoA dehydrogenase / enoyl-CoA hydratase / 3-hydroxybutyryl-CoA epimerase: EWR22_07715, EWR22_24330.
  (2S,3S)-3-Hydroxy-2-methylbutanoyl-CoA <=> 2-Methylbut-2-enoyl-CoA. (2S,3S)-3-Hydroxy-2-methylbutanoyl-CoA <=> 2-Methylbut-2-enoyl-CoA + H2O (R04204, EC 4.2.1.17). Catalysed by enoyl-CoA hydratase: EWR22_09435, EWR22_12425, EWR22_18700, EWR22_22490; 3-hydroxyacyl-CoA dehydrogenase / enoyl-CoA hydratase / 3-hydroxybutyryl-CoA epimerase: EWR22_07715, EWR22_24330.
  2-Octaprenyl-6-methoxy-1,4-benzoquinone <=> 2-Octaprenyl-3-methyl-6-methoxy-1,4-benzoquinone. 2-Octaprenyl-6-methoxy-1,4-benzoquinone + S-Adenosyl-L-methionine <=> 2-Octaprenyl-3-methyl-6-methoxy-1,4-benzoquinone + S-Adenosyl-L-homocysteine (R04990). Catalysed by demethylmenaquinone methyltransferase / 2-methoxy-6-polyprenyl-1,4-benzoquinol methylase: EWR22_03995.
  1,7-Dimethylxanthine <=> 5-Acetylamino-6-formylamino-3-methyluracil (R07940, EC 2.3.1.5). Catalysed by arylamine N-acetyltransferase: EWR22_01155.
  dTDP-6-deoxy-beta-L-talose <=> dTDP-L-rhamnose (R10279, EC 5.1.3.25). Catalysed by dTDP-L-rhamnose 4-epimerase: EWR22_03695.
  meso-2,3-Butanediol <=> (S)-Acetoin. meso-2,3-Butanediol + NAD+ <=> (S)-Acetoin + NADH + H+ (R10504, EC 1.1.1.-). Catalysed by (R,R)-butanediol dehydrogenase / meso-butanediol dehydrogenase / diacetyl reductase: EWR22_08380, EWR22_08490.
  meso-2,3-Butanediol <=> (R)-Acetoin. meso-2,3-Butanediol + NAD+ <=> (R)-Acetoin + NADH + H+ (R10505, EC 1.1.1.-). Catalysed by meso-butanediol dehydrogenase / (S,S)-butanediol dehydrogenase / diacetyl reductase: EWR22_03300, EWR22_12315.
  Very-long-chain acyl-CoA <=> Very-long-chain alpha-carboxyacyl-CoA. ATP + Very-long-chain acyl-CoA + HCO3- <=> ADP + Orthophosphate + Very-long-chain alpha-carboxyacyl-CoA (R13256, EC 6.4.1.-). Catalysed by acetyl-CoA/propionyl-CoA/long-chain acyl-CoA carboxylase, biotin carboxylase, biotin carboxyl carrier protein: EWR22_06865; long-chain acyl-CoA carboxylase carboxyl transferase subunit: EWR22_27035; propionyl-CoA/long-chain acyl-CoA carboxylase carboxyl transferase subunit: EWR22_06890; acyl-CoA carboxylase epsilon subunit: EWR22_06885.
  Bilirubin <=> Biliverdin. Bilirubin + Oxidised coenzyme F420-(gamma-Glu)n <=> Biliverdin + Reduced coenzyme F420-(gamma-Glu)n (R12481, EC 1.3.98.-). Catalysed by F420H(2)-dependent biliverdin reductase: EWR22_12605.
  Links Long-chain (3R)-3-hydroxyacyl-[acyl-carrier protein] and Long-chain trans-2-enoyl-[acyl-carrier protein]. Long-chain (3R)-3-hydroxyacyl-[acyl-carrier protein] <=> Long-chain trans-2-enoyl-[acyl-carrier protein] + H2O (R13260, EC 4.2.1.-). Catalysed by meromycolic acid (3R)-3-hydroxyacyl-[acyl-carrier protein] dehydratase HadA: hadA; meromycolic acid (3R)-3-hydroxyacyl-[acyl-carrier protein] dehydratase HadB: hadB; meromycolic acid (3R)-3-hydroxyacyl-[acyl-carrier protein] dehydratase HadAB: EWR22_28630.
  Links Very-long-chain (3R)-3-hydroxyacyl-[acyl-carrier protein] and Very-long-chain 3-oxoacyl-[acyl-carrier protein]. Very-long-chain (3R)-3-hydroxyacyl-[acyl-carrier protein] + NADP+ <=> Very-long-chain 3-oxoacyl-[acyl-carrier protein] + NADPH + H+ (R13263, EC 1.1.1.-). Catalysed by meromycolic acid 3-oxoacyl-[acyl-carrier protein] reductase: EWR22_12480.
  Links Very-long-chain (3R)-3-hydroxyacyl-[acyl-carrier protein] and Very-long-chain trans-2-enoyl-[acyl-carrier protein]. Very-long-chain (3R)-3-hydroxyacyl-[acyl-carrier protein] <=> Very-long-chain trans-2-enoyl-[acyl-carrier protein] + H2O (R13264, EC 4.2.1.-). Catalysed by meromycolic acid (3R)-3-hydroxyacyl-[acyl-carrier protein] dehydratase HadA: hadA; meromycolic acid (3R)-3-hydroxyacyl-[acyl-carrier protein] dehydratase HadB: hadB; meromycolic acid (3R)-3-hydroxyacyl-[acyl-carrier protein] dehydratase HadAB: EWR22_28630.
  Links Very-long-chain acyl-[acyl-carrier protein] and Very-long-chain trans-2-enoyl-[acyl-carrier protein]. Very-long-chain acyl-[acyl-carrier protein] + NAD+ <=> Very-long-chain trans-2-enoyl-[acyl-carrier protein] + NADH + H+ (R13265, EC 1.3.1.118). Catalysed by meromycolic acid enoyl-[acyl-carrier protein] reductase: fabI.
  Meromycolic acid <=> Meromycoloyl-[acp Pks13]. ATP + Meromycolic acid + Acyl-carrier protein <=> AMP + Diphosphate + Meromycoloyl-[acp Pks13] (R13274, EC 6.2.1.-). Catalysed by fatty acyl-AMP ligase FadD32: EWR22_27045.
  Trehalose mycolic-beta-ketoester <=> Trehalose monomycolate. Trehalose monomycolate + NADP+ <=> Trehalose mycolic-beta-ketoester + NADPH + H+ (R13276). Catalysed by mycolic acid reductase: EWR22_18770.
  Trehalose monomycolate <=> Trehalose dimycolate + alpha,alpha-Trehalose. 2 Trehalose monomycolate <=> alpha,alpha-Trehalose + Trehalose dimycolate (R13277, EC 2.3.1.122). Catalysed by diacylglycerol O-acyltransferase / trehalose O-mycolyltransferase / mycolyltransferase Ag85: EWR22_08115, EWR22_09320, EWR22_14710, EWR22_22575, EWR22_27065.
  Trehalose dimycolate <=> Mycolic acid. Trehalose dimycolate + H2O <=> Mycolic acid + Trehalose monomycolate (R13279). Catalysed by trehalose dimycolate hydrolase: EWR22_05965.
  UDP-glucose <=> D-Glucose 1-phosphate. UTP + D-Glucose 1-phosphate <=> Diphosphate + UDP-glucose (R00289, EC 2.7.7.9). Catalysed by UTP--glucose-1-phosphate uridylyltransferase: EWR22_23190.
  UDP-glucose <=> Amylose. UDP-glucose + Amylose <=> UDP + Amylose (R00292, EC 2.4.1.11). Catalysed by glycogen synthase: EWR22_09475.
  D-Fructose <=> D-Fructose 6-phosphate. ATP + D-Fructose <=> ADP + D-Fructose 6-phosphate (R00760, EC 2.7.1.4). Catalysed by fructokinase: EWR22_23560.
  Sucrose <=> D-Fructose. Sucrose + H2O <=> D-Fructose + D-Glucose (R00801, EC 3.2.1.20). Catalysed by alpha-glucosidase: EWR22_18635.
  UDP-glucose <=> alpha,alpha'-Trehalose 6-phosphate. UDP-glucose + alpha-D-Glucose 6-phosphate <=> UDP + alpha,alpha'-Trehalose 6-phosphate (R02737, EC 2.4.1.15). Catalysed by trehalose 6-phosphate synthase: EWR22_24940.
  alpha,alpha'-Trehalose 6-phosphate <=> alpha,alpha-Trehalose. alpha,alpha'-Trehalose 6-phosphate + H2O <=> alpha,alpha-Trehalose + Orthophosphate (R02778, EC 3.1.3.12). Catalysed by trehalose 6-phosphate phosphatase: otsB (EWR22_25495).
  Links UDP-glucose and UDP-6-sulfoquinovose. UDP-glucose + Sulfite <=> UDP-6-sulfoquinovose + H2O (R05775, EC 3.13.1.1). Catalysed by UDP-sulfoquinovose synthase: EWR22_24710.
  (S)-3-Methyl-2-oxopentanoic acid + Enzyme N6-(lipoyl)lysine <=> [Dihydrolipoyllysine-residue (2-methylpropanoyl)transferase] S-(2-methylbutanoyl)dihydrolipoyllysine + CO2 (R04225, EC 1.2.4.4). Catalysed by 2-oxoisovalerate dehydrogenase E1 component subunit alpha: pdhA (EWR22_18715); 2-oxoisovalerate dehydrogenase E1 component subunit beta: EWR22_18710; 2-oxoisovalerate dehydrogenase E1 component: EWR22_10035.
  Prephytoene diphosphate <=> all-trans-Phytoene + Diphosphate (R07270, EC 2.5.1.32). Catalysed by 15-cis-phytoene synthase: EWR22_27370.
  Enzyme N6-(dihydrolipoyl)lysine + NAD+ <=> Enzyme N6-(lipoyl)lysine + NADH + H+ (R07618, EC 1.8.1.4). Catalysed by dihydrolipoyl dehydrogenase: lpdA.
  Long-chain acyl-[acyl-carrier protein] + NAD+ <=> Long-chain trans-2-enoyl-[acyl-carrier protein] + NADH + H+ (R13261, EC 1.3.1.118). Catalysed by meromycolic acid enoyl-[acyl-carrier protein] reductase: fabI.

[Other genes on the map]
  EWR22_21045: pyruvate, phosphate dikinase [K01006; EC 2.7.9.1]
  EWR22_27040: acyltransferase domain-containing protein [K12437]

[Modules complete in this genome]
  Valine/isoleucine biosynthesis, pyruvate => valine / 2-oxobutanoate => isoleucine (M00019)
  Shikimate pathway, phosphoenolpyruvate + erythrose-4P => chorismate (M00022)
  C10-C20 isoprenoid biosynthesis, bacteria (M00364)
  C10-C20 isoprenoid biosynthesis, archaea (M00365)
  Histidine biosynthesis, PRPP => histidine (M00026)
  Pantothenate biosynthesis, valine/L-aspartate => pantothenate (M00119)
  Threonine biosynthesis, aspartate => homoserine => threonine (M00018)
  C5 isoprenoid biosynthesis, non-mevalonate pathway (M00096)
  Lycopene biosynthesis, geranylgeranyl-PP => lycopene (M00097)
  Leucine biosynthesis, 2-oxoisovalerate => 2-oxoisocaproate (M00432)
  Siroheme biosynthesis, glutamyl-tRNA => siroheme (M00846)
  dTDP-L-Rha biosynthesis, Glc-1P => dTDP-L-Rha (M00793)
  Ergothioneine biosynthesis, bacteria, histidine => ergothioneine (M01062)
  Ornithine-ammonia cycle (M00978)

[Related pathways]
  Glycolysis / Gluconeogenesis; Citrate cycle (TCA cycle); Pentose phosphate pathway; Ascorbate and aldarate metabolism; Mycolic acid biosynthesis; Steroid biosynthesis; Ubiquinone and other terpenoid-quinone biosynthesis; Arginine biosynthesis; Purine metabolism; Alanine, aspartate and glutamate metabolism; Glycine, serine and threonine metabolism; Monobactam biosynthesis; Cysteine and methionine metabolism; Valine, leucine and isoleucine degradation; Valine, leucine and isoleucine biosynthesis; Lysine biosynthesis; Carbapenem biosynthesis; Histidine metabolism; Tryptophan metabolism; Phenylalanine, tyrosine and tryptophan biosynthesis; Novobiocin biosynthesis; Cyanoamino acid metabolism; Starch and sucrose metabolism; Streptomycin biosynthesis; Polyketide sugar unit biosynthesis; Acarbose and validamycin biosynthesis; Glycerophospholipid metabolism; alpha-Linolenic acid metabolism; Glyoxylate and dicarboxylate metabolism; Butanoate metabolism; Riboflavin metabolism; Pantothenate and CoA biosynthesis; Porphyrin metabolism; Terpenoid backbone biosynthesis; Carotenoid biosynthesis; Biosynthesis of siderophore group nonribosomal peptides; Biosynthesis of enediyne antibiotics
